One subsystem of Model Exported from COBRA Toolbox (emilpaulitz/PCM), a genome-scale metabolic model of Arabidopsis thaliana: 10 reactions and 14 genes.

1. 1-(5-phospho-D-ribosyl)-ATP:diphosphate phospho-alpha-D-ribosyl-transferase, EC 2.4.2.17
   Diphosphate, Pyrophosphate + 1-(5-Phospho-D-ribosyl)-ATP <-> Adenosine 5-triphosphate + 6 H+, proton + 5-Phosphoribosyl 1-pyrophosphate  (chloroplast)
   Genes: lcl_JAMSHJ010000001.1_prot_KAI5448636.1_8312 or lcl_JAMSHJ010000001.1_prot_KAI5448637.1_8313

2. L-histidinol:NAD+ oxidoreductase, EC 1.1.1.23
   NAD+ + L-histidinol <-> NADH + H+, proton + L-histidinal  (chloroplast)
   Genes: lcl_JAMSHJ010000001.1_prot_KAI5446786.1_6462

3. 5-Amino-2-oxopentanoate:2-oxoglutarate aminotransferase, EC 2.6.1.9
   alpha-Ketoglutarate, 2-Oxoglutarate + H+, proton + L-Histidinol phosphate <-> Glutamate + 3-(Imidazol-4-yl)-2-oxopropyl phosphate  (chloroplast)
   Genes: lcl_JAMSHJ010000001.1_prot_KAI5443831.1_3507

4. L-histidinal:NAD+ oxidoreductase, EC 1.1.1.23
   H2O, water + NAD+ + L-histidinal -> NADH + H+, proton + L-Histidine  (chloroplast)
   Genes: lcl_JAMSHJ010000001.1_prot_KAI5446786.1_6462

5. L-histidinol-phosphate phosphohydrolase, EC 3.1.3.15
   H2O, water + L-Histidinol phosphate -> Orthophosphate + 2 H+, proton + L-histidinol  (chloroplast)

6. D-erythro-1-(Imidazol-4-yl)glycerol 3-phosphate hydro-lyase, EC 4.2.1.19
   D-erythro-1-(Imidazol-4-yl)glycerol 3-phosphate -> H2O, water + 3-(Imidazol-4-yl)-2-oxopropyl phosphate  (chloroplast)
   Genes: lcl_JAMSHJ010000006.1_prot_KAI5394717.1_2070 or lcl_JAMSHJ010000006.1_prot_KAI5400835.1_8189 or lcl_JAMSHJ010000006.1_prot_KAI5400836.1_8188

7. Phosphoribosyl-ATP pyrophosphohydrolase, EC 3.6.1.31
   H2O, water + 1-(5-Phospho-D-ribosyl)-ATP -> Diphosphate, Pyrophosphate + 3 H+, proton + Phosphoribosyl-AMP  (chloroplast)

8. 1-(5-phospho-D-ribosyl)-AMP 1,6-hydrolase, EC 3.5.4.19
   H2O, water + Phosphoribosyl-AMP -> 5-(5-Phospho-D-ribosylaminoformimino)-1-(5-phosphoribosyl)-imidazole-4-carboxamide  (chloroplast)

9. N-(5'-phospho-D-ribosylformimino)-5-amino-1- (5''-phospho-D-ribosyl)-4-imidazolecarboxamide ketol-isomerase;, EC 5.3.1.16
   5-(5-Phospho-D-ribosylaminoformimino)-1-(5-phosphoribosyl)-imidazole-4-carboxamide -> N-(5'-Phospho-D-1'-ribulosylformimino)-5-amino-1-(5''-phospho-D-ribosyl)-4-imidazolecarboxamide  (chloroplast)
   Genes: KIW84_015362 or KIW84_060224 or KIW84_066435 or lcl_JAMSHJ010000001.1_prot_KAI5447883.1_7559 or lcl_JAMSHJ010000006.1_prot_KAI5392985.1_338 or lcl_JAMSHJ010000006.1_prot_KAI5401971.1_9324

10. 5-[(5-phospho-1-deoxy-D-ribulos-1-ylamino)methylideneamino]-1-(5-phospho-beta-D-ribosyl)imidazole-4-carboxamide D-erythro-1-(imidazol-4-yl)glycerol 3-phosphate-lyase (L-glutamine-hydrolysing; 5-amino-1-(5-phospho-beta-D-ribosyl)imidazole-4-carboxamide-forming), EC 4.3.2.10
   Glutamine + N-(5'-Phospho-D-1'-ribulosylformimino)-5-amino-1-(5''-phospho-D-ribosyl)-4-imidazolecarboxamide -> Glutamate + 3 H+, proton + D-erythro-1-(Imidazol-4-yl)glycerol 3-phosphate + 5-amino-1-(5-phospho-D-ribosyl)imidazole-4-carboxamide  (chloroplast)
   Genes: lcl_JAMSHJ010000005.1_prot_KAI5409305.1_7098

Subsystem: MetaCyc:L-histidine biosynthesis